One subsystem of SRR9222086.asm1 (Gibbons-Lab/2021_microbiome_course_data), a genome-scale metabolic model of an organism or community that the file does not name: 17 reactions and 16 genes.
The model file names no subsystems; reactions are grouped by the subsystem or pathway that their identifiers have in BiGG, VMH, KEGG or MetaCyc, so a group may be only a fragment of its pathway.

reaction | equation | compartment | EC | gene rule | PMID
Dephospho-CoA kinase | ATP + Dephospho-CoA → ADP + CoA + H+ | cytosol | - | k141_229_86 | -
GTP cyclohydrolase II | GTP + 3 H2O → 2 5 Diamino 6 hydroxy 4 5 phosphoribosylamino pyrimidine + Formate + 2 H+ + Diphosphate | cytosol | - | k141_73_2 | -
ATP:GTP 3'-diphosphotransferase | ATP + GTP → AMP + Guanosine 3'-diphosphate 5'-triphosphate + H+ | cytosol | 2.7.6.5 | k141_33_15 | -
Hydroxymethylpyrimidine kinase (ATP) | 4-Amino-5-hydroxymethyl-2-methylpyrimidine + ATP → 4-Amino-2-methyl-5-phosphomethylpyrimidine + ADP + H+ | cytosol | - | k141_40_107 | -
6-hydroxymethyl-dihydropterin pyrophosphokinase | 6-hydroxymethyl dihydropterin + ATP → 6-hydroxymethyl-dihydropterin pyrophosphate + AMP + H+ | cytosol | - | k141_198_124 | -
Nicotinamide ribonucleotide phosphohydrolase | H2O + NMN → Phosphate + N Ribosylnicotinamide | cytosol | - | k141_34_9 | -
Nucleotide phosphatase | Nicotinate D-ribonucleoside + Phosphate ⇌ Nicotinate + Alpha-D-Ribose 1-phosphate + H+ | cytosol | - | - | -
Pantothenate synthase | Beta-Alanine + ATP + (R)-Pantoate → AMP + (R)-Pantothenate + Diphosphate + H+ | cytosol | - | k141_198_126 | -
Phosphopantothenate-cysteine ligase | D-4'-Phosphopantothenate + CTP + L-Cysteine → N-((R)-4-Phosphopantothenoyl)-L-cysteine + CMP + Diphosphate + H+ | cytosol | - | k141_37_26 | -
Riboflavin synthase | 4-(1-D-Ribitylamino)-5-aminouracil + 3,4-dihydroxy-2-butanone 4-phosphate → 6,7-Dimethyl-8-(1-D-ribityl)lumazine + 2 H2O + Phosphate | cytosol | - | k141_123_27 | -
Staphyloferrin A Mediated Iron Acquisition | Fe2+ + Staphyloferrin A ⇌ Iron bound extracellular staphyloferrin A | extracellular space | - | k141_216_10 | -
Staphyloferrin B Mediated Iron Acquisition | Fe2+ + Staphyloferrin B ⇌ Iron bound extracellular staphyloferrin B | extracellular space | - | k141_216_10 | -
Superoxide dismutase | 2 Superoxide anion + 2 H+ → Hydrogen peroxide + O2 | cytosol | - | k141_37_20 | -
O-succinylbenzoate-CoA ligase | ATP + CoA + O-Succinylbenzoate → AMP + Diphosphate + O-Succinylbenzoyl-CoA | cytosol | - | k141_54_6 | -
Hydrogen peroxide reductase (thioredoxin) | Hydrogen peroxide + Reduced thioredoxin → 2 H2O + Oxidized thioredoxin | cytosol | 1.11.1.15, 1.11.1.16 | k141_178_34 or k141_235_83 or k141_33_5 or (k141_178_34 and k141_33_5) or (k141_235_83 and k141_33_5) | -
Thiazole phosphate synthesis | ATP + L-Cysteine + 1-deoxy-D-xylulose 5-phosphate + L-Tyrosine → 4-Hydroxy-benzyl alcohol + 4-Methyl-5-(2-phosphoethyl)-thiazole + L-Alanine + AMP + CO2 + H2O + Diphosphate + H+ | cytosol | - | k141_229_32 | -
Thiamine diphosphokinase | ATP + Thiamin → AMP + Thiamine diphosphate + H+ | cytosol | - | - | -

Subsystem: Cofactor and Prosthetic Group Metabolism